Fructose and mannose metabolism in Corynebacterium diphtheriae
Subsystem of KBase model GCF_001457455.1, a genome-scale metabolic model of Corynebacterium diphtheriae. It holds 3 reactions and 3 genes.
The model file names no subsystems; reactions are grouped by the subsystem or pathway that their identifiers have in BiGG, VMH, KEGG or MetaCyc, so a group may be only a fragment of its pathway.

1. ATP:D-fructose-1-phosphate 6-phosphotransferase, EC 2.7.1.56
   ATP + D-fructose-1-phosphate <-> ADP + H+ + D-fructose-1,6-bisphosphate  (cytosol)
   Genes: pfkB

2. D-Fructose 1-phosphate D-glyceraldehyde-3-phosphate-lyase, EC 4.1.2.13
   D-fructose-1-phosphate <-> Glycerone-phosphate + D-Glyceraldehyde  (cytosol)
   Genes: fbaA

3. D-Mannose 6-phosphate 1,6-phosphomutase, EC 5.4.2.8
   D-mannose-6-phosphate <-> D-Mannose1-phosphate  (cytosol)
   Genes: AT687_RS03020

Genes: pfkB, fbaA, AT687_RS03020